Generated by homology with MetaCyc database (JunGeng/Microbiota-D3): L-citrulline biosynthesis
Organism: Streptococcus mutans UA159
4 reactions and 5 genes.

1. glutaminase;glutaminase B (GLUTAMIN-RXN), EC 3.5.1.38, 3.5.1.2
   L-glutamine + H2O → ammonium + L-glutamate  (system)
   Genes: NP_720817.1

2. glutamate 5-kinase;gamma-glutamyl kinase (GLUTKIN-RXN), EC 2.7.2.11
   ATP + L-glutamate → ADP + gamma-L-glutamyl 5-phosphate  (system)
   Genes: NP_720893.1

3. glutamate-5-semialdehyde dehydrogenase;gamma-glutamyl phosphate reductase (GLUTSEMIALDEHYDROG-RXN), EC 1.2.1.41
   gamma-L-glutamyl 5-phosphate + NADPH + H+ → L-glutamate-5-semialdehyde + NADP+ + phosphate  (system)
   Genes: NP_720894.1

4. L-ornithine carbamoyltransferase;ornithine carbamoyltransferase, catabolic (ORNCARBAMTRANSFER-RXN), EC 2.1.3.3
   carbamoyl phosphate + L-ornithine ⇌ L-citrulline + H+ + phosphate  (system)
   Genes: NP_720725.1 or NP_720998.1

Genes: NP_720894.1, NP_720893.1, NP_720817.1, NP_720725.1, NP_720998.1